Path2Models BMID000000140996: Geraniol degradation
Organism: Yarrowia lipolytica (strain CLIB 122 / E 150)
4 reactions and 3 genes.
The model assigns no subsystems; reactions are grouped by the KEGG pathway of their KEGG reaction, so a group may be only a fragment of its pathway. Arrows are two-way because the pipeline did not curate directions.

reaction | equation | compartment | EC | gene rule | PMID
3-hydroxy-3-(4-methylpent-3-en-1-yl)glutaryl-CoA acetate-lyase (7-methyl-3-oxooct-6-enoyl-CoA-forming) | 4 H(+) + acetate + 7-methyl-3-oxooct-6-enoyl-CoA OK ⇌ 4 H(+) + 3-hydroxy-3-(4-methylpent-3-en-1-yl)glutaryl-CoA(5-) | intracellular | 4.1.3.26, 4.1.3.4 | YALI0B22550g | -
7-methyl-3-oxo-6-octenoyl-CoA:acetyl-CoA C-acyltransferase | CoA + 7-methyl-3-oxooct-6-enoyl-CoA OK ⇌ acetyl-CoA(4-) + 5-methylhex-4-enoyl-CoA | intracellular | 2.3.1.-, 2.3.1.16 | YALI0E18568g | -
R08092 | FADH2 + (2E)-5-methylhexa-2,4-dienoyl-CoA ⇌ 5-methylhex-4-enoyl-CoA + FAD | intracellular | 1.3.99.- | YALI0D15708g | -
3-methylcrotonyl-CoA:acetyl-CoA C-acyltransferase | CoA + 5-methyl-3-oxo-4-hexenoyl-CoA ⇌ acetyl-CoA(4-) + 3-methylbut-2-enoyl-CoA | intracellular | 2.3.1.16 | YALI0E18568g | -

Genes: YALI0B22550g, YALI0E18568g, YALI0D15708g